iYL1228 (lolmomarchal/BMI_206_project): Alternate Carbon Metabolism
Organism: Klebsiella pneumoniae subsp. pneumoniae MGH 78578
143 reactions and 129 genes.

- (S)-Propane-1,2-diol [extracellular] ⇌ (S)-Propane-1,2-diol [cytoplasm]. S-Propane-1,2-diol facilitated transport, encoded by KPN_03202.
- (S)-Propane-1,2-diol → H2O + Propanal in the cytoplasm. Propanediol dehydratase, encoded by KPN_03206 and KPN_03205 and KPN_03207.
- H+ + NADH + Propanal → NAD+ + Propanol in the cytoplasm. alcohol dehydrogenase (propanol), encoded by KPN_03217.
- H2O + NADP+ + Propanal → 2 H+ + NADPH + Propionate (n-C3:0) in the cytoplasm. aldehyde dehydrogenase (propanal, NADP), encoded by KPN_02991.
- ADP + Propanoyl phosphate ⇌ ATP + Propionate (n-C3:0) in the cytoplasm. Propionate kinase, encoded by KPN_03222 or KPN_02393 or KPN_02293.
- CoA + NAD+ + Propanal → H+ + NADH + Propanoyl-CoA in the cytoplasm. methylmalonate-semialdehyde dehydrogenase (propanol), encoded by KPN_03216.
- Phosphate + Propanoyl-CoA → CoA + Propanoyl phosphate in the cytoplasm. Phosphate acetyltransferase, encoded by KPN_02688.
- 2-Dehydro-D-gluconate + H+ + NADH → D-Gluconate + NAD+ in the cytoplasm. 2-dehydro-D-gluconate reductase (NADH), encoded by KPN_03915.
- ATP + D-Gluconate → 6-Phospho-D-gluconate + ADP + H+ in the cytoplasm. gluconokinase, encoded by KPN_03801.
- 2-Dehydro-D-gluconate + H+ + NADPH → D-Gluconate + NADP+ in the cytoplasm. 2-dehydro-D-gluconate reductase (NADPH), encoded by KPN_03915.
- 3-hydroxycinnamic acid + H+ + NADH + O2 → 2,3-dihydroxicinnamic acid + H2O + NAD+ in the cytoplasm. 3-hydroxycinnamate hydroxylase, encoded by KPN_02122.
- 2,3-dihydroxicinnamic acid + O2 → H+ + 2-hydroxy-6-ketononatrienedioate in the cytoplasm. 2,3-dihydroxycinnamate 1,2-dioxygenase, encoded by KPN_02121.
- H2O + 2-hydroxy-6-ketononatrienedioate → Fumarate + H+ + 2-Oxopent-4-enoate in the cytoplasm. 2-hydroxy-6-ketononotrienedioate hydrolase, encoded by KPN_02120.
- H2O + 2-Oxopent-4-enoate → 4-Hydroxy-2-oxopentanoate in the cytoplasm. 2-oxopent-4-enoate hydratase, encoded by KPN_02119.
- 4-Hydroxy-2-oxopentanoate → Acetaldehyde + Pyruvate in the cytoplasm. 4-hydroxy-2-oxopentanoate aldolase, encoded by KPN_02117.
- Acetaldehyde + H2O + NAD+ → Acetate + 2 H+ + NADH in the cytoplasm. aldehyde dehydrogenase (acetaldehyde, NAD), encoded by KPN_01018.
- Acetaldehyde + H2O + NADP+ → Acetate + 2 H+ + NADPH in the cytoplasm. aldehyde dehydrogenase (acetaldehyde, NADP), encoded by KPN_02991.
- 2-Dehydro-3-deoxy-D-galactonate 6-phosphate ⇌ Glyceraldehyde 3-phosphate + Pyruvate in the cytoplasm. 2-dehydro-3-deoxy-6-phosphogalactonate aldolase, encoded by KPN_04096.
- D-Tagatose 1,6-biphosphate ⇌ Dihydroxyacetone phosphate + Glyceraldehyde 3-phosphate in the cytoplasm. Tagatose-bisphosphate aldolase, encoded by KPN_03547 and KPN_03543.
- L-Fuculose 1-phosphate ⇌ Dihydroxyacetone phosphate + L-Lactaldehyde in the cytoplasm. L-fuculose 1-phosphate aldolase, encoded by KPN_03151 or KPN_01603.
- Glycerol 3-phosphate + NADP+ ⇌ Dihydroxyacetone phosphate + H+ + NADPH in the cytoplasm. glycerol-3-phosphate dehydrogenase (NADP), encoded by KPN_03952.
- L-Rhamnulose 1-phosphate ⇌ Dihydroxyacetone phosphate + L-Lactaldehyde in the cytoplasm. Rhamnulose-1-phosphate aldolase, encoded by KPN_04211.
- H2O + L-Lactaldehyde + NAD+ → 2 H+ + L-Lactate + NADH in the cytoplasm. lactaldehyde dehydrogenase, encoded by KPN_01501.
- 3-(3-hydroxy-phenyl)propionate + H+ + NADH + O2 → 3-(2,3-Dihydroxyphenyl)propanoate + H2O + NAD+ in the cytoplasm. 3-(3-hydroxy-phenyl)propionate hydroxylase, encoded by KPN_02122.
- 3-(2,3-Dihydroxyphenyl)propanoate + O2 → H+ + 2-Hydroxy-6-oxonona-2,4-diene-1,9-dioate in the cytoplasm. 2,3-dihydroxypheylpropionate 1,2-dioxygenase, encoded by KPN_02121.
- H2O + 2-Hydroxy-6-oxonona-2,4-diene-1,9-dioate → H+ + 2-Oxopent-4-enoate + Succinate in the cytoplasm. 2-hydroxy-6-ketonona-2,4-dienedioic acid hydrolase, encoded by KPN_02120.
- D-Ribulose 5-phosphate ⇌ D-Arabinose 5-phosphate in the cytoplasm. arabinose-5-phosphate isomerase, encoded by KPN_03043 or KPN_03607.
- 1,4-alpha-D-glucan → Maltohexaose in the cytoplasm. alpha-amylase, encoded by KPN_02419.
- Maltose + Maltohexaose → D-Glucose + Maltoheptaose in the cytoplasm. Amylomaltase (maltohexaose), encoded by KPN_03786.
- Acetyl-CoA + D-Glucose ⇌ 6-Acetyl-D-glucose + CoA in the cytoplasm. D-glucose O-acetyltransferase, encoded by KPN_00440.
- D-Glucose ⇌ D-Fructose in the cytoplasm. xylose isomerase, encoded by KPN_03929.
- ATP + D-Fructose → ADP + D-Fructose 6-phosphate + H+ in the cytoplasm. hexokinase (D-fructose:ATP), encoded by KPN_00337 or KPN_00516.
- Allulose 6-phosphate ⇌ D-Fructose 6-phosphate in the cytoplasm. Allulose 6-phosphate epimerase, encoded by KPN_01700.
- D-Fructose 6-phosphate + H2O → D-Fructose + Phosphate in the cytoplasm. D-fructose 6-phosphate phosphatase, encoded by KPN_00856.
- D-Mannitol 1-phosphate + NAD+ ⇌ D-Fructose 6-phosphate + H+ + NADH in the cytoplasm. mannitol-1-phosphate 5-dehydrogenase, encoded by KPN_03943.
- D-Mannose 6-phosphate ⇌ D-Fructose 6-phosphate in the cytoplasm. mannose-6-phosphate isomerase, encoded by KPN_01515.
- NAD+ + D-Sorbitol 6-phosphate ⇌ D-Fructose 6-phosphate + H+ + NADH in the cytoplasm. sorbitol-6-phosphate dehydrogenase, encoded by KPN_03040.
- H2O + Maltoheptaose → D-Glucose + Maltohexaose in the cytoplasm. Maltodextrin glucosidase (maltoheptaose), encoded by KPN_00852 or KPN_00344.
- H2O + Maltohexaose → D-Glucose + Maltopentaose in the cytoplasm. Maltodextrin glucosidase (maltohexaose), encoded by KPN_00852 or KPN_00344.
- Maltose + Maltopentaose → D-Glucose + Maltohexaose in the cytoplasm. Amylomaltase (maltopentaose), encoded by KPN_03786.
- Maltohexaose + Phosphate ⇌ D-Glucose 1-phosphate + Maltopentaose in the cytoplasm. Maltodextrin phosphorylase (maltohexaose), encoded by KPN_03787.
- Maltopentaose + Phosphate ⇌ D-Glucose 1-phosphate + Maltotetraose in the cytoplasm. Maltodextrin phosphorylase (maltopentaose), encoded by KPN_03787.
- Maltoheptaose + Phosphate ⇌ D-Glucose 1-phosphate + Maltohexaose in the cytoplasm. Maltodextrin phosphorylase (maltoheptaose), encoded by KPN_03787.
- D-Glucose 1-phosphate ⇌ D-Glucose 6-phosphate in the cytoplasm. phosphoglucomutase, encoded by KPN_03021 or KPN_00711.
- D-Glucose 6-phosphate + UDPglucose → H+ + Alpha,alpha'-Trehalose 6-phosphate + UDP in the cytoplasm. alpha,alpha-trehalose-phosphate synthase (UDP-forming), encoded by KPN_02392.
- H2O + Alpha,alpha'-Trehalose 6-phosphate → D-Glucose 6-phosphate + D-Glucose in the cytoplasm. trehalose-6-phosphate hydrolase, encoded by KPN_04651.
- H2O + Alpha,alpha'-Trehalose 6-phosphate → Phosphate + Trehalose in the cytoplasm. trehalose-phosphatase, encoded by KPN_02393 or KPN_02293.
- H2O + Trehalose → 2 D-Glucose in the cytoplasm. alpha,alpha-trehalase, encoded by KPN_03869.
- Alpha-D-Galactose 1-phosphate + UDPglucose ⇌ D-Glucose 1-phosphate + UDPgalactose in the cytoplasm. UDPglucose--hexose-1-phosphate uridylyltransferase, encoded by KPN_00772.
- UDPglucose ⇌ UDPgalactose in the cytoplasm. UDPglucose 4-epimerase, encoded by KPN_00773.
- Maltose + Maltotetraose → D-Glucose + Maltopentaose in the cytoplasm. Amylomaltase (maltotetraose), encoded by KPN_03786.
- H2O + Maltopentaose → D-Glucose + Maltotetraose in the cytoplasm. Maltodextrin glucosidase (maltopentaose), encoded by KPN_00852 or KPN_00344.
- H2O + Maltotetraose → D-Glucose + Maltotriose in the cytoplasm. Maltodextrin glucosidase (maltotetraose), encoded by KPN_00852 or KPN_00344.
- Maltose + Maltotriose → D-Glucose + Maltotetraose in the cytoplasm. Amylomaltase (maltotriose), encoded by KPN_03786.
- H2O + Maltotriose → D-Glucose + Maltose in the cytoplasm. Maltodextrin glucosidase (maltotriose), encoded by KPN_00852 or KPN_00344.
- Acetyl-CoA + Maltose ⇌ Acetyl-maltose + CoA in the cytoplasm. maltose O-acetyltransferase, encoded by KPN_00440.
- 1,4-alpha-D-glucan → Maltohexaose in the periplasm. alpha-amylase (periplasm), encoded by KPN_03935.
- Arbutin 6-phosphate + H2O → D-Glucose 6-phosphate + Hydroquinone in the cytoplasm. Arbutin 6-phosphate glucohydrolase, encoded by KPN_03330.
- Adenosine + H2O → Adenine + D-Ribose in the cytoplasm. adenosine hydrolase, encoded by KPN_00025.
- ATP + D-Ribose → ADP + H+ + Alpha-D-Ribose 5-phosphate in the cytoplasm. ribokinase, encoded by KPN_04157.
- Alpha-D-Ribose 1-phosphate ⇌ Alpha-D-Ribose 5-phosphate in the cytoplasm. phosphopentomutase, encoded by KPN_04839.
- H2O + Alpha-D-Ribose 5-phosphate → Phosphate + D-Ribose in the cytoplasm. ribose 5-phosphate phosphatase, encoded by KPN_00856.
- D-Glyceraldehyde + H+ + NADH ⇌ Glycerol + NAD+ in the cytoplasm. alcohol dehydrogenase (glycerol), encoded by KPN_01952.
- Glycerol + NAD+ → Dihydroxyacetone + H+ + NADH in the cytoplasm. Glycerol dehydrogenase, encoded by KPN_03494 or KPN_04241.
- ATP + Dihydroxyacetone → ADP + Dihydroxyacetone phosphate + H+ in the cytoplasm. dihydroxyacetone kinase, encoded by KPN_03498.
- Dihydroxyacetone + Phosphoenolpyruvate → Dihydroxyacetone phosphate + Pyruvate in the cytoplasm. Dihydroxyacetone phosphotransferase, encoded by KPN_03496 and KPN_03495 and KPN_02763 and KPN_03497 and KPN_02762.
- ATP + Glycerol → ADP + Glycerol 3-phosphate + H+ in the cytoplasm. glycerol kinase, encoded by KPN_04011.
- Glycerol 3-phosphate + H2O → Glycerol + Phosphate in the cytoplasm. glycerol-3-phosphatase, encoded by KPN_00856.
- H2O + NAD+ + Phenylacetaldehyde → 2 H+ + NADH + Phenylacetic acid in the cytoplasm. aldehyde dehydrogenase (phenylacetaldehyde, NAD), encoded by KPN_01455.
- ATP + CoA + Phenylacetic acid → AMP + Phenylacetyl-CoA + Diphosphate in the cytoplasm. phenylacetate-CoA ligase, encoded by KPN_01479.
- D-Allose 6-phosphate ⇌ Allulose 6-phosphate in the cytoplasm. Allose 6-phosphate isomerase, encoded by KPN_01125.
- D-Altronate → 2-Dehydro-3-deoxy-D-gluconate + H2O in the cytoplasm. altronate hydrolase, encoded by KPN_03519.
- 2-Dehydro-3-deoxy-D-gluconate + ATP → 2-Dehydro-3-deoxy-D-gluconate 6-phosphate + ADP + H+ in the cytoplasm. 2-dehydro-3-deoxygluconokinase, encoded by KPN_03876.
- N-Acetyl-D-mannosamine 6-phosphate ⇌ N-Acetyl-D-glucosamine 6-phosphate in the cytoplasm. N-acetylmannosamine 6-phosphate epimerase, encoded by KPN_03626.
- N-Acetyl-D-glucosamine 6-phosphate + H2O → Acetate + D-Glucosamine 6-phosphate in the cytoplasm. N-acetylglucosamine-6-phosphate deacetylase, encoded by KPN_00698.
- D-Glucosamine 6-phosphate + H2O → D-Fructose 6-phosphate + Ammonium in the cytoplasm. glucosamine-6-phosphate deaminase, encoded by KPN_00699.
- L-Arabinose ⇌ L-Ribulose in the cytoplasm. L-arabinose isomerase, encoded by KPN_00061.
- ATP + L-Ribulose → ADP + H+ + L-Ribulose 5-phosphate in the cytoplasm. L-ribulokinase (L-ribulose), encoded by KPN_00062.
- L-Ribulose 5-phosphate ⇌ D-Xylulose 5-phosphate in the cytoplasm. L-ribulose-phosphate 4-epimerase, encoded by KPN_04591 or KPN_00060.
- L-ascorbate-6-phosphate + H2O → 3-keto-L-gulonate-6-phosphate + H+ in the cytoplasm. L-ascorbate 6-phosphate lactonase, encoded by KPN_04585.
- 3-keto-L-gulonate-6-phosphate + H+ → CO2 + L-Xylulose 5-phosphate in the cytoplasm. 3-keto-L-gulonate 6-phosphate decarboxylase, encoded by KPN_04589.
- L-Xylulose 5-phosphate → L-Ribulose 5-phosphate in the cytoplasm. L-xylulose 5-phosphate 3-epimerase, encoded by KPN_04590.
- Acetyl-CoA + Butyrate (n-C4:0) → Acetate + Butanoyl-CoA in the cytoplasm. Acetyl-CoA:butyrate-CoA transferase, encoded by KPN_02054 and KPN_01538.
- Cytidine + H2O → Cytosine + D-Ribose in the cytoplasm. Cytidine hydrolase, encoded by KPN_00025 or KPN_01912.
- 2,3-diaminopropionate + H2O → 2 Ammonium + Pyruvate in the cytoplasm. 2,3-diaminopropionate amonnia lyase, encoded by KPN_00963.
- 2,5-diketo-D-gluconate + H+ + NADPH → 2-Dehydro-L-gulonate + NADP+ in the cytoplasm. 2,5-diketo-D-gluconate reductase, encoded by KPN_00221 or KPN_03432.
- 2-Dehydro-L-gulonate + H+ + NADH → L-Idonate + NAD+ in the cytoplasm. 2-dehydro-L-gulonate reductase (NADH), encoded by KPN_03915.
- 2-Dehydro-L-gulonate + H+ + NADPH → L-Idonate + NADP+ in the cytoplasm. 2-dehydro-L-gulonate reductase (NADPH), encoded by KPN_03915.
- 2,5-diketo-D-gluconate + H+ + NADH → 5-Dehydro-D-gluconate + NAD+ in the cytoplasm. 2,5-diketo-D-gluconate reductase (NADH), encoded by KPN_03915.
- 2,5-diketo-D-gluconate + H+ + NADPH → 5-Dehydro-D-gluconate + NADP+ in the cytoplasm. 2,5-diketo-D-gluconate reductase (NADPH), encoded by KPN_03915.
- L-Fucose ⇌ L-fuculose in the cytoplasm. L-fucose isomerase, encoded by KPN_03153.
- ATP + L-fuculose → ADP + L-Fuculose 1-phosphate + H+ in the cytoplasm. L-fuculokinase, encoded by KPN_03154.
- ATP + D-Fructose 1-phosphate → ADP + D-Fructose 1,6-bisphosphate + H+ in the cytoplasm. fructose-1-phosphate kinase, encoded by KPN_02599.
- Glycerol 2-phosphate + H2O → Glycerol + Phosphate in the periplasm. glycerol 2-phosphate phosphatase (periplasmic), encoded by KPN_04442.
- D-Galactarate → 5-Dehydro-4-deoxy-D-glucarate + H2O in the cytoplasm. galactarate dehydratase, encoded by KPN_03540.
- 5-Dehydro-4-deoxy-D-glucarate → 2-Hydroxy-3-oxopropanoate + Pyruvate in the cytoplasm. 5-dehydro-4-deoxyglucarate aldolase, encoded by KPN_03538.
- D-Galactonate → 2-Dehydro-3-deoxy-D-galactonate + H2O in the cytoplasm. galactonate dehydratase, encoded by KPN_04095.
- 2-Dehydro-3-deoxy-D-galactonate + ATP → 2-Dehydro-3-deoxy-D-galactonate 6-phosphate + ADP + H+ in the cytoplasm. 2-dehydro-3-deoxygalactonokinase, encoded by KPN_04097.
- Beta D-Galactose → D-Galactose in the periplasm. aldose-1-epimerase, encoded by KPN_00770.
- H2O + Melibiose → D-Galactose + D-Glucose in the cytoplasm. a-galactosidase (melibiose), encoded by KPN_00852 or KPN_00344 or KPN_04505 or KPN_04203 or KPN_04505 or KPN_04203.
- ATP + D-Galactose ⇌ ADP + Alpha-D-Galactose 1-phosphate + H+ in the cytoplasm. galactokinase, encoded by KPN_00771.
- D-Glucarate → 5-Dehydro-4-deoxy-D-glucarate + H2O in the cytoplasm. glucarate dehydratase, encoded by KPN_03130 or KPN_03131.
- Galactitol 1-phosphate + NAD+ ⇌ H+ + NADH + D-Tagatose 6-phosphate in the cytoplasm. Galactitol-1-phosphate dehydrogenase, encoded by KPN_03551.
- ATP + D-Tagatose 6-phosphate → ADP + H+ + D-Tagatose 1,6-biphosphate in the cytoplasm. Phosphofructokinase, encoded by KPN_04223.
- D-Glucuronate ⇌ D-Fructuronate in the cytoplasm. glucuronate isomerase (D-glucuronate), encoded by KPN_03520.
- D-Galacturonate ⇌ D-Tagaturonate in the cytoplasm. glucuronate isomerase (D-galacturonate), encoded by KPN_03520.
- D-Altronate + NAD+ ⇌ H+ + NADH + D-Tagaturonate in the cytoplasm. tagaturonate reductase, encoded by KPN_01640.
- H+ + Hydroxypyruvate + NADH → (R)-Glycerate + NAD+ in the cytoplasm. Hydroxypyruvate reductase (NADH), encoded by KPN_03915 or KPN_01056.
- H+ + Hydroxypyruvate + NADPH → (R)-Glycerate + NADP+ in the cytoplasm. Hydroxypyruvate reductase (NADPH), encoded by KPN_01056 or KPN_03915.
- Acetyl-CoA + Hexanoate (n-C6:0) → Acetate + Hexanoyl-CoA (n-C6:0CoA) in the cytoplasm. Acetyl-CoA:hexanoate-CoA transferase, encoded by KPN_02054 and KPN_01538.
- H2O + Lactose → D-Galactose + D-Glucose in the cytoplasm. b-galactosidase, encoded by KPN_01610.
- H2O + Lactose → D-Galactose + D-Glucose in the periplasm. b-galactosidase, encoded by KPN_02568.
- L-Lyxose → L-Xylulose in the cytoplasm. Lyxose isomerase, encoded by KPN_04212.
- ATP + L-Xylulose → ADP + H+ + L-Xylulose 5-phosphate in the cytoplasm. L-xylulokinase, encoded by KPN_00062.
- D-Malate + NAD+ → CO2 + NADH + Pyruvate in the cytoplasm. malate decarboxylating oxidoreductase (decarboxylating), encoded by KPN_01015.
- D-Mannonate → 2-Dehydro-3-deoxy-D-gluconate + H2O in the cytoplasm. D-mannonate hydrolyase, encoded by KPN_02604.
- 2-Oxobutanoate + CoA → Formate + Propanoyl-CoA in the cytoplasm. 2-Oxobutanoate formate lyase, encoded by (KPN_00931 and KPN_00930) or (KPN_02902 and KPN_00930 and KPN_00931).
- 2-Phosphoglycolate + H2O → Glycolate + Phosphate in the cytoplasm. Phosphoglycolate phosphatase, encoded by KPN_03756.
- D-Mannose 1-phosphate ⇌ D-Mannose 6-phosphate in the cytoplasm. phosphomannomutase, no gene assigned.
- H2O + D-Mannose 6-phosphate → D-Mannose + Phosphate in the cytoplasm. mannose 6-phosphate phosphatase, encoded by KPN_00856.
- 2-Deoxy-D-ribose 1-phosphate ⇌ 2-Deoxy-D-ribose 5-phosphate in the cytoplasm. phosphopentomutase 2 (deoxyribose), encoded by KPN_04839.
- 2-Deoxy-D-ribose 5-phosphate → Acetaldehyde + Glyceraldehyde 3-phosphate in the cytoplasm. deoxyribose-phosphate aldolase, encoded by KPN_04837.
- ATP + D-Ribose 1,5-bisphosphate → ADP + 5-Phospho-alpha-D-ribose 1-diphosphate in the cytoplasm. ribose-1,5-bisphosphokinase, encoded by KPN_04492.
- H2O + Alpha-D-Ribose 5-phosphate → Phosphate + D-Ribose in the periplasm. ribose 5-phosphate phosphatase, encoded by KPN_04442.
- L-Rhamnose ⇌ L-Rhamnulose in the cytoplasm. L-rhamnose isomerase, encoded by KPN_04212.
- ATP + L-Rhamnulose → ADP + H+ + L-Rhamnulose 1-phosphate in the cytoplasm. rhamnulokinase, encoded by KPN_04213.
- L-tartrate → H2O + Oxaloacetate in the cytoplasm. L(+)-tartrate dehydratase, encoded by KPN_03640 and KPN_03639.
- 2-Oxoglutarate + O2 + Taurine → Aminoacetaldehyde + CO2 + H+ + Sulfite + Succinate in the cytoplasm. Taurine dioxygenase, encoded by KPN_00314.
- ATP + Lipid A Disaccharide → ADP + H+ + 2,3,2'3'-Tetrakis(beta-hydroxymyristoyl)-D-glucosaminyl-1,6-beta-D-glucosamine 1,4'-bisphosphate in the cytoplasm. Tetraacyldisaccharide 4'kinase, encoded by KPN_00942.
- H2O + Trehalose → 2 D-Glucose in the periplasm. alpha,alpha-trehalase (periplasm), encoded by KPN_02303.
- H2O + UDP-N-acetyl-D-galactosamine → N-Acetyl-D-galactosamine 1-phosphate + 2 H+ + UMP in the periplasm. UDP-N-acetyl-D-galactosamine pyrophosphohydrolase (periplasm), encoded by KPN_00461.
- H2O + UDP-N-acetyl-D-glucosamine → N-Acetyl-D-glucosamine 1-phosphate + 2 H+ + UMP in the periplasm. UDP-N-acetyl-D-glucosamine pyrophosphohydrolase (periplasm), encoded by KPN_00461.
- H2O + UDPgalactose → Alpha-D-Galactose 1-phosphate + 2 H+ + UMP in the periplasm. UDPgalactose pyrophosphohydrolase, encoded by KPN_00461.
- Alpha-D-Galactose 1-phosphate + H2O → D-Galactose + Phosphate in the periplasm. D-galactose 1-phosphatase, encoded by KPN_01027.
- H2O + UDPglucose → D-Glucose 1-phosphate + 2 H+ + UMP in the periplasm. UDPglucose pyrophosphohydrolase, encoded by KPN_00461.
- H2O + UDP-D-glucuronate → D-Glucuronate 1-phosphate + 2 H+ + UMP in the periplasm. UDP-D-glucuronate pyrophosphohydrolase (periplasm), encoded by KPN_00461.
- H2O + Uridine → D-Ribose + Uracil in the cytoplasm. Uridine hydrolase, encoded by KPN_01912 or KPN_00025.
- D-Xylose ⇌ D-Xylulose in the cytoplasm. xylose isomerase, encoded by KPN_03929.
- ATP + D-Xylulose → ADP + H+ + D-Xylulose 5-phosphate in the cytoplasm. xylulokinase, encoded by KPN_03928 or KPN_02542 or KPN_00062.
- Gamma-glutamyl-gamma-butyraldehyde + H2O + NADP+ ⇌ Gamma-glutamyl-gamma aminobutyric acid + 2 H+ + NADPH in the cytoplasm. gamma-glutamyl-gamma aminobutyric acid dehydrogenase, encoded by KPN_01018.
- Gamma-glutamyl-gamma aminobutyric acid + H2O → 4-Aminobutanoate + L-Glutamate in the cytoplasm. gamma-glutamyl-gamma-aminobutyric acid hydrolase, encoded by KPN_01020.
- ATP + L-Glutamate + Putrescine → ADP + Gamma-glutamyl-putrescine + H+ + Phosphate in the cytoplasm. gamma glutamyl putrescine synthase, encoded by KPN_01021.
- Gamma-glutamyl-putrescine + H2O + O2 → Gamma-glutamyl-gamma-butyraldehyde + Hydrogen peroxide + Ammonium in the cytoplasm. gamma glutamyl putrescine oxidase, encoded by KPN_01017.